A KEGG organism pathway
Organism: Pseudomonas juntendi (Prokaryotes > Bacteria > other Gammaproteobacteria > Pseudomonas)
Projected from a reference pathway through KEGG orthologs, so not all of it need apply to this organism.

[Reaction sequence 1]
(1) beta-D-Glucose 6-phosphate => D-Glucono-1,5-lactone 6-phosphate. beta-D-Glucose 6-phosphate + NADP+ <=> D-Glucono-1,5-lactone 6-phosphate + NADPH + H+ (R02736, EC 1.1.1.363, 1.1.1.49). Catalysed by glucose-6-phosphate 1-dehydrogenase: zwf (L1P09_04710), zwf (L1P09_16340), zwf (L1P09_24995). Alternatively: beta-D-Glucose 6-phosphate + NAD+ <=> D-Glucono-1,5-lactone 6-phosphate + NADH + H+ (R10907, EC 1.1.1.363). Catalysed by glucose-6-phosphate 1-dehydrogenase: zwf.
(2) D-Glucono-1,5-lactone 6-phosphate => 6-Phospho-D-gluconate. D-Glucono-1,5-lactone 6-phosphate + H2O <=> 6-Phospho-D-gluconate (R02035, EC 3.1.1.31). Catalysed by 6-phosphogluconolactonase: pgl (L1P09_04715); 6-phosphogluconolactonase: L1P09_07205.
(3) 6-Phospho-D-gluconate => D-Ribulose 5-phosphate. 6-Phospho-D-gluconate + NADP+ <=> D-Ribulose 5-phosphate + CO2 + NADPH + H+ (R01528, EC 1.1.1.44). Catalysed by 6-phosphogluconate dehydrogenase: gnd (L1P09_16345). Alternatively: 6-Phospho-D-gluconate + NAD+ <=> D-Ribulose 5-phosphate + CO2 + NADH + H+ (R10221, EC 1.1.1.343). Catalysed by 6-phosphogluconate dehydrogenase: gnd.
(4) D-Ribulose 5-phosphate <=> D-Xylulose 5-phosphate (R01529, EC 5.1.3.1). Catalysed by ribulose-phosphate 3-epimerase: rpe (L1P09_01955).
(5) From the product of step 3: D-Ribulose 5-phosphate <=> D-Ribose 5-phosphate. D-Ribose 5-phosphate <=> D-Ribulose 5-phosphate (R01056, EC 5.3.1.6). Catalysed by ribose 5-phosphate isomerase A: rpiA (L1P09_23940).
(6) D-Ribose 5-phosphate + D-Xylulose 5-phosphate <=> Sedoheptulose 7-phosphate + D-Glyceraldehyde 3-phosphate. Sedoheptulose 7-phosphate + D-Glyceraldehyde 3-phosphate <=> D-Ribose 5-phosphate + D-Xylulose 5-phosphate (R01641, EC 2.2.1.1). Catalysed by transketolase: tkt (L1P09_22990).
(7) Sedoheptulose 7-phosphate + D-Glyceraldehyde 3-phosphate <=> D-Erythrose 4-phosphate + D-Fructose 6-phosphate (R08575, EC 2.2.1.2). Catalysed by transaldolase: tal (L1P09_08035).
(8) D-Erythrose 4-phosphate + D-Xylulose 5-phosphate <=> D-Fructose 6-phosphate + D-Glyceraldehyde 3-phosphate. D-Fructose 6-phosphate + D-Glyceraldehyde 3-phosphate <=> D-Erythrose 4-phosphate + D-Xylulose 5-phosphate (R01067, EC 2.2.1.1). Catalysed by transketolase: tkt.
(9) D-Fructose 6-phosphate <=> alpha-D-Glucose 6-phosphate. alpha-D-Glucose 6-phosphate <=> D-Fructose 6-phosphate (R13199, EC 5.3.1.9). Catalysed by glucose-6-phosphate isomerase: pgi (L1P09_21610).
(10) alpha-D-Glucose 6-phosphate <=> beta-D-Glucose 6-phosphate (R02739, EC 5.3.1.9). Catalysed by glucose-6-phosphate isomerase: pgi.

[Reaction sequence 2]
(1) Acetyl-CoA + Oxaloacetate <=> Citrate. Citrate + CoA <=> Acetyl-CoA + H2O + Oxaloacetate (R00351, EC 2.3.3.1, 2.3.3.5). Catalysed by citrate synthase: gltA (L1P09_16560); 2-methylcitrate synthase: prpC (L1P09_09760).
(2) Citrate => Isocitrate. Citrate <=> cis-Aconitate + H2O (R01325, EC 4.2.1.3). Catalysed by aconitate hydratase 2 / 2-methylisocitrate dehydratase: acnB (L1P09_09775); aconitate hydratase A / 2-methylisocitrate dehydratase: acnA (L1P09_07775). Then: Isocitrate <=> cis-Aconitate + H2O (R01900, EC 4.2.1.3). Catalysed by aconitate hydratase 2 / 2-methylisocitrate dehydratase: acnB; aconitate hydratase A / 2-methylisocitrate dehydratase: acnA. Alternatively: Citrate <=> Isocitrate (R01324, EC 4.2.1.3). Catalysed by aconitate hydratase 2 / 2-methylisocitrate dehydratase: acnB; aconitate hydratase A / 2-methylisocitrate dehydratase: acnA.
(3) Isocitrate => 2-Oxoglutarate. Isocitrate + NADP+ <=> Oxalosuccinate + NADPH + H+ (R01899, EC 1.1.1.42). Catalysed by isocitrate dehydrogenase: icd (L1P09_16210), L1P09_16215. Then: Oxalosuccinate <=> 2-Oxoglutarate + CO2 (R00268, EC 1.1.1.42). Catalysed by isocitrate dehydrogenase: icd, L1P09_16215. Alternatively: Isocitrate + NADP+ <=> 2-Oxoglutarate + CO2 + NADPH + H+ (R00267, EC 1.1.1.42). Catalysed by isocitrate dehydrogenase: icd, L1P09_16215.
(4) 2-Oxoglutarate + Enzyme N6-(lipoyl)lysine => [Dihydrolipoyllysine-residue succinyltransferase] S-succinyldihydrolipoyllysine. 2-Oxoglutarate + Thiamin diphosphate <=> 3-Carboxy-1-hydroxypropyl-ThPP + CO2 (R00621, EC 1.2.4.2). Catalysed by 2-oxoglutarate dehydrogenase E1 component: L1P09_16535. Then: 3-Carboxy-1-hydroxypropyl-ThPP + Enzyme N6-(lipoyl)lysine <=> [Dihydrolipoyllysine-residue succinyltransferase] S-succinyldihydrolipoyllysine + Thiamin diphosphate (R03316, EC 1.2.4.2). Catalysed by 2-oxoglutarate dehydrogenase E1 component: L1P09_16535. Alternatively: 2-Oxoglutarate + Enzyme N6-(lipoyl)lysine <=> [Dihydrolipoyllysine-residue succinyltransferase] S-succinyldihydrolipoyllysine + CO2 (R01700, EC 1.2.4.2). Catalysed by 2-oxoglutarate dehydrogenase E1 component: L1P09_16535.
(5) [Dihydrolipoyllysine-residue succinyltransferase] S-succinyldihydrolipoyllysine => Succinyl-CoA + Enzyme N6-(dihydrolipoyl)lysine. Succinyl-CoA + Enzyme N6-(dihydrolipoyl)lysine <=> CoA + [Dihydrolipoyllysine-residue succinyltransferase] S-succinyldihydrolipoyllysine (R02570, EC 2.3.1.61). Catalysed by 2-oxoglutarate dehydrogenase E2 component (dihydrolipoamide succinyltransferase): odhB (L1P09_16530).
(6) Enzyme N6-(dihydrolipoyl)lysine => Enzyme N6-(lipoyl)lysine. Enzyme N6-(dihydrolipoyl)lysine + NAD+ <=> Enzyme N6-(lipoyl)lysine + NADH + H+ (R07618, EC 1.8.1.4). Catalysed by dihydrolipoyl dehydrogenase: lpdA (L1P09_16525), lpdA (L1P09_17560), lpdA (L1P09_25085).
(7) Succinyl-CoA <=> Succinate. ATP + Succinate + CoA <=> ADP + Orthophosphate + Succinyl-CoA (R00405, EC 6.2.1.5). Catalysed by succinyl-CoA synthetase alpha subunit: sucD (L1P09_16515); succinyl-CoA synthetase beta subunit: sucC (L1P09_16520). Alternatively: Succinyl-CoA + Acetate <=> Acetyl-CoA + Succinate (R10343, EC 2.8.3.18). Catalysed by succinyl-CoA:acetate CoA-transferase: L1P09_00560.
(8) Succinate <=> Fumarate. Quinone + Succinate <=> Hydroquinone + Fumarate (R02164, EC 1.3.5.1). Catalysed by succinate dehydrogenase flavoprotein subunit: sdhA (L1P09_16545); succinate dehydrogenase iron-sulfur subunit: L1P09_16540; succinate dehydrogenase cytochrome b subunit: sdhC (L1P09_16555); succinate dehydrogenase membrane anchor subunit: sdhD (L1P09_16550).
(9) Fumarate <=> (S)-Malate. (S)-Malate <=> Fumarate + H2O (R01082, EC 4.2.1.2). Catalysed by fumarate hydratase, class I: L1P09_20330; fumarate hydratase, class II: L1P09_04365, L1P09_06045.
(10) (S)-Malate => Oxaloacetate. (S)-Malate + Quinone <=> Oxaloacetate + Hydroquinone (R00361, EC 1.1.5.4). Catalysed by malate dehydrogenase (quinone): mqo (L1P09_03610), mqo (L1P09_18315).

[Reaction sequence 3]
(1) Glycerone phosphate <=> D-Glyceraldehyde 3-phosphate. D-Glyceraldehyde 3-phosphate <=> Glycerone phosphate (R01015, EC 5.3.1.1). Catalysed by triosephosphate isomerase (TIM): tpiA (L1P09_21695).
(2) D-Glyceraldehyde 3-phosphate <=> 3-Phospho-D-glyceroyl phosphate. D-Glyceraldehyde 3-phosphate + Orthophosphate + NAD+ <=> 3-Phospho-D-glyceroyl phosphate + NADH + H+ (R01061, EC 1.2.1.12). Catalysed by glyceraldehyde 3-phosphate dehydrogenase (phosphorylating): gap (L1P09_04645), L1P09_07945.
(3) 3-Phospho-D-glyceroyl phosphate <=> 3-Phospho-D-glycerate. ATP + 3-Phospho-D-glycerate <=> ADP + 3-Phospho-D-glyceroyl phosphate (R01512, EC 2.7.2.3). Catalysed by phosphoglycerate kinase: L1P09_22980.
(4) 3-Phospho-D-glycerate <=> 2-Phospho-D-glycerate. 2-Phospho-D-glycerate <=> 3-Phospho-D-glycerate (R01518, EC 5.4.2.12). Catalysed by 2,3-bisphosphoglycerate-independent phosphoglycerate mutase: gpmM (L1P09_23440).
(5) 2-Phospho-D-glycerate <=> Phosphoenolpyruvate. 2-Phospho-D-glycerate <=> Phosphoenolpyruvate + H2O (R00658, EC 4.2.1.11). Catalysed by enolase 1/2/3: eno (L1P09_05340).
(6) Phosphoenolpyruvate => Pyruvate. ATP + Pyruvate <=> ADP + Phosphoenolpyruvate (R00200, EC 2.7.1.40). Catalysed by pyruvate kinase: pyk (L1P09_17085), pyk (L1P09_20320).

[Reaction sequence 4]
(1) Oxaloacetate + Propanoyl-CoA <=> 2-Methylcitrate. 2-Methylcitrate + CoA <=> Propanoyl-CoA + Oxaloacetate + H2O (R00931, EC 2.3.3.5). Catalysed by 2-methylcitrate synthase: prpC.
(2) 2-Methylcitrate => 2-Methyl-trans-aconitate. 2-Methylcitrate <=> 2-Methyl-trans-aconitate + H2O (R11263, EC 4.2.1.117). Catalysed by 2-methylcitrate dehydratase (2-methyl-trans-aconitate forming): acnD (L1P09_09765).
(3) 2-Methyl-trans-aconitate <=> (Z)-But-2-ene-1,2,3-tricarboxylate (R11264, EC 5.3.3.-). Catalysed by 2-methylaconitate isomerase: prpF (L1P09_09770).
(4) (Z)-But-2-ene-1,2,3-tricarboxylate <=> (2S,3R)-3-Hydroxybutane-1,2,3-tricarboxylate. (2S,3R)-3-Hydroxybutane-1,2,3-tricarboxylate <=> (Z)-But-2-ene-1,2,3-tricarboxylate + H2O (R04425, EC 4.2.1.99). Catalysed by aconitate hydratase 2 / 2-methylisocitrate dehydratase: acnB; aconitate hydratase A / 2-methylisocitrate dehydratase: acnA.
(5) (2S,3R)-3-Hydroxybutane-1,2,3-tricarboxylate <=> Succinate. (2S,3R)-3-Hydroxybutane-1,2,3-tricarboxylate <=> Pyruvate + Succinate (R00409, EC 4.1.3.30). Catalysed by isocitrate/methylisocitrate lyase: aceA (L1P09_09195); methylisocitrate lyase: prpB (L1P09_09755).
(6) Succinate <=> Fumarate. Reaction R02164 (sdhA, L1P09_16540, sdhC, sdhD), as in step 8 of reaction sequence 2.
(7) Fumarate <=> (S)-Malate. Reaction R01082 (L1P09_20330, L1P09_04365, L1P09_06045), as in step 9 of reaction sequence 2.
(8) (S)-Malate => Oxaloacetate. Reaction R00361 (mqo), as in step 10 of reaction sequence 2.

[Reaction sequence 5]
(1) beta-D-Glucose 6-phosphate => D-Glucono-1,5-lactone 6-phosphate. Reaction R02736 (zwf), as in step 1 of reaction sequence 1.
(2) D-Glucono-1,5-lactone 6-phosphate => 6-Phospho-D-gluconate. Reaction R02035 (pgl, L1P09_07205), as in step 2 of reaction sequence 1.
(3) 6-Phospho-D-gluconate => 2-Dehydro-3-deoxy-6-phospho-D-gluconate. 6-Phospho-D-gluconate <=> 2-Dehydro-3-deoxy-6-phospho-D-gluconate + H2O (R02036, EC 4.2.1.12). Catalysed by phosphogluconate dehydratase: edd (L1P09_04650).
(4) 2-Dehydro-3-deoxy-6-phospho-D-gluconate <=> D-Glyceraldehyde 3-phosphate + Pyruvate (R05605, EC 4.1.2.14). Catalysed by 2-dehydro-3-deoxyphosphogluconate aldolase / (4S)-4-hydroxy-2-oxoglutarate aldolase: L1P09_04720.

[Reaction sequence 6]
(1) Glycine + Lipoylprotein <=> [Protein]-S8-aminomethyldihydrolipoyllysine + CO2 (R03425, EC 1.4.4.2). Catalysed by glycine cleavage system P protein (glycine dehydrogenase): gcvP (L1P09_04570), gcvP (L1P09_24140).
(2) [Protein]-S8-aminomethyldihydrolipoyllysine + Tetrahydrofolate <=> Dihydrolipoylprotein + 5,10-Methylenetetrahydrofolate + Ammonia (R04125, EC 2.1.2.10). Catalysed by glycine cleavage system T protein (aminomethyltransferase): gcvT (L1P09_04560), gcvT (L1P09_24150).
(3) Dihydrolipoylprotein => Lipoylprotein. Dihydrolipoylprotein + NAD+ <=> Lipoylprotein + NADH + H+ (R03815, EC 1.8.1.4). Catalysed by dihydrolipoyl dehydrogenase: lpdA.
(4) From the substrate of step 2: Glycine + Tetrahydrofolate => Ammonia + 5,10-Methylenetetrahydrofolate. Glycine + Tetrahydrofolate + NAD+ <=> 5,10-Methylenetetrahydrofolate + Ammonia + CO2 + NADH + H+ (R01221, EC 1.4.1.27). Catalysed by glycine cleavage system P protein (glycine dehydrogenase): gcvP; dihydrolipoyl dehydrogenase: lpdA; glycine cleavage system T protein (aminomethyltransferase): gcvT; glycine cleavage system H protein: gcvH (L1P09_04575), gcvH (L1P09_24145).

[Reaction sequence 7]
(1) 3-Phospho-D-glycerate => 3-Phosphonooxypyruvate. 3-Phospho-D-glycerate + NAD+ <=> 3-Phosphonooxypyruvate + NADH + H+ (R01513, EC 1.1.1.95). Catalysed by D-3-phosphoglycerate dehydrogenase / 2-oxoglutarate reductase: L1P09_10250, serA (L1P09_23965).
(2) 3-Phosphonooxypyruvate => O-Phospho-L-serine. O-Phospho-L-serine + 2-Oxoglutarate <=> 3-Phosphonooxypyruvate + L-Glutamate (R04173, EC 2.6.1.52). Catalysed by phosphoserine aminotransferase: serC (L1P09_06110).
(3) O-Phospho-L-serine => L-Serine. O-Phospho-L-serine + H2O <=> L-Serine + Orthophosphate (R00582, EC 3.1.3.3). Catalysed by phosphoserine phosphatase: serB (L1P09_22740).

[Reaction sequence 8]
(1) L-Serine => O-Acetyl-L-serine. L-Serine + Acetyl-CoA <=> O-Acetyl-L-serine + CoA (R00586, EC 2.3.1.30). Catalysed by serine O-acetyltransferase: L1P09_00935, cysE (L1P09_04040), L1P09_13375, L1P09_19600.
(2) O-Acetyl-L-serine + Hydrogen sulfide => L-Cysteine. O-Acetyl-L-serine + Hydrogen sulfide <=> L-Cysteine + Acetate (R00897, EC 2.5.1.47). Catalysed by cysteine synthase: cysK (L1P09_18105).

[Reaction sequence 9 (genes listed for only part of it)]
(1) CO2 + D-Ribulose 1,5-bisphosphate => 3-Phospho-D-glycerate. Reaction R00024. No gene is listed for this step.
(2) 3-Phospho-D-glycerate <=> 3-Phospho-D-glyceroyl phosphate. Reaction R01512 (L1P09_22980), as in step 3 of reaction sequence 3.
(3) 3-Phospho-D-glyceroyl phosphate <=> D-Glyceraldehyde 3-phosphate. Reaction R01061 (gap, L1P09_07945), as in step 2 of reaction sequence 3.
(4) D-Glyceraldehyde 3-phosphate <=> Glycerone phosphate. Reaction R01015 (tpiA), as in step 1 of reaction sequence 3.
(5) D-Glyceraldehyde 3-phosphate + Glycerone phosphate <=> D-Fructose 1,6-bisphosphate. D-Fructose 1,6-bisphosphate <=> Glycerone phosphate + D-Glyceraldehyde 3-phosphate (R01068, EC 4.1.2.13). Catalysed by fructose-bisphosphate aldolase, class II: fba (L1P09_22965).
(6) D-Fructose 1,6-bisphosphate => D-Fructose 6-phosphate. D-Fructose 1,6-bisphosphate + H2O <=> D-Fructose 6-phosphate + Orthophosphate (R00762, EC 3.1.3.11). Catalysed by fructose-1,6-bisphosphatase I: L1P09_23370.
(7) D-Fructose 6-phosphate + D-Glyceraldehyde 3-phosphate <=> D-Erythrose 4-phosphate + D-Xylulose 5-phosphate. Reaction R01067 (tkt), as in step 8 of reaction sequence 1.
(8) D-Erythrose 4-phosphate + Glycerone phosphate => Sedoheptulose 1,7-bisphosphate. Sedoheptulose 1,7-bisphosphate <=> Glycerone phosphate + D-Erythrose 4-phosphate (R01829, EC 4.1.2.13). Catalysed by fructose-bisphosphate aldolase, class II: fba.
(9) From the product of step 7: D-Erythrose 4-phosphate + D-Fructose 6-phosphate <=> Sedoheptulose 7-phosphate + D-Glyceraldehyde 3-phosphate. Reaction R08575 (tal), as in step 7 of reaction sequence 1.
(10) From the product of step 8: Sedoheptulose 1,7-bisphosphate => Sedoheptulose 7-phosphate. Reaction R01845. No gene is listed for this step.
(11) Sedoheptulose 7-phosphate + D-Glyceraldehyde 3-phosphate <=> D-Ribose 5-phosphate + D-Xylulose 5-phosphate. Reaction R01641 (tkt), as in step 6 of reaction sequence 1.
(12) D-Ribose 5-phosphate <=> D-Ribulose 5-phosphate. Reaction R01056 (rpiA), as in step 5 of reaction sequence 1.
(13) From the product of step 11: D-Xylulose 5-phosphate <=> D-Ribulose 5-phosphate. Reaction R01529 (rpe), as in step 4 of reaction sequence 1.
(14) D-Ribulose 5-phosphate => D-Ribulose 1,5-bisphosphate. Reaction R01523. No gene is listed for this step.

[Reaction sequence 10 (genes listed for only part of it)]
(1) Glycine => L-Serine. 5,10-Methylenetetrahydrofolate + Glycine + H2O <=> Tetrahydrofolate + L-Serine (R00945, EC 2.1.2.1). Catalysed by glycine hydroxymethyltransferase: L1P09_01470, L1P09_03225.
(2) L-Serine => Hydroxypyruvate. Reaction R00588. No gene is listed for this step.
(3) Hydroxypyruvate => D-Glycerate. D-Glycerate + NAD+ <=> Hydroxypyruvate + NADH + H+ (R01388, EC 1.1.1.29). Catalysed by glycerate dehydrogenase: L1P09_03665.
(4) D-Glycerate => 2-Phospho-D-glycerate. D-Glycerate + ATP <=> 2-Phospho-D-glycerate + ADP (R08572, EC 2.7.1.165). Catalysed by glycerate 2-kinase: L1P09_17080.
(5) 2-Phospho-D-glycerate <=> Phosphoenolpyruvate. Reaction R00658 (eno), as in step 5 of reaction sequence 3.
(6) Phosphoenolpyruvate => Oxaloacetate. Orthophosphate + Oxaloacetate <=> H2O + Phosphoenolpyruvate + CO2 (R00345, EC 4.1.1.31). Catalysed by phosphoenolpyruvate carboxylase: ppc (L1P09_05070).
(7) Oxaloacetate <=> (S)-Malate. Reaction R00342. No gene is listed for this step.
(8) (S)-Malate => L-Malyl-CoA. Reaction R01256. No gene is listed for this step.
(9) L-Malyl-CoA <=> Glyoxylate. Reaction R00473. No gene is listed for this step.
(10) Glyoxylate => Glycine. Reaction R00588. No gene is listed for this step.

[Reaction sequence 11 (genes listed for only part of it)]
(1) Acetyl-CoA + Oxaloacetate <=> Citrate. Reaction R00351 (gltA, prpC), as in step 1 of reaction sequence 2.
(2) Citrate => cis-Aconitate. Reaction R01325 (acnB, acnA), as in step 2 of reaction sequence 2.
(3) cis-Aconitate => Isocitrate. Reaction R01900 (acnB, acnA), as in step 2 of reaction sequence 2.
(4) Isocitrate => Glyoxylate. Isocitrate <=> Succinate + Glyoxylate (R00479, EC 4.1.3.1). Catalysed by isocitrate/methylisocitrate lyase: aceA.
(5) Acetyl-CoA + Glyoxylate <=> (S)-Malate. (S)-Malate + CoA <=> Acetyl-CoA + H2O + Glyoxylate (R00472, EC 2.3.3.9). Catalysed by malate synthase: L1P09_01660.
(6) (S)-Malate <=> Oxaloacetate. Reaction R00342. No gene is listed for this step.

[Further reactions]
* Acetyl-CoA => Malonyl-CoA. ATP + Acetyl-CoA + HCO3- <=> ADP + Orthophosphate + Malonyl-CoA (R00742, EC 6.4.1.2). Catalysed by acetyl-CoA carboxylase, biotin carboxylase subunit: accC (L1P09_02690); acetyl-CoA carboxylase carboxyl transferase subunit alpha: L1P09_05325; acetyl-CoA carboxylase carboxyl transferase subunit beta: accD (L1P09_07005); acetyl-CoA carboxylase biotin carboxyl carrier protein: accB (L1P09_02695).
* 3-Hydroxypropionyl-CoA => Propenoyl-CoA. 3-Hydroxypropionyl-CoA <=> Propenoyl-CoA + H2O (R03045, EC 4.2.1.17). Catalysed by 3-hydroxyacyl-CoA dehydrogenase / enoyl-CoA hydratase / 3-hydroxybutyryl-CoA epimerase / enoyl-CoA isomerase: fadB (L1P09_07880).
* Crotonoyl-CoA <=> (S)-3-Hydroxybutanoyl-CoA. (S)-3-Hydroxybutanoyl-CoA <=> Crotonoyl-CoA + H2O (R03026, EC 4.2.1.17). Catalysed by 3-hydroxyacyl-CoA dehydrogenase / enoyl-CoA hydratase / 3-hydroxybutyryl-CoA epimerase / enoyl-CoA isomerase: fadB.
* (S)-3-Hydroxybutanoyl-CoA <=> Acetoacetyl-CoA. (S)-3-Hydroxybutanoyl-CoA + NAD+ <=> Acetoacetyl-CoA + NADH + H+ (R01975, EC 1.1.1.35). Catalysed by 3-hydroxyacyl-CoA dehydrogenase / enoyl-CoA hydratase / 3-hydroxybutyryl-CoA epimerase / enoyl-CoA isomerase: fadB.
* Acetoacetyl-CoA <=> Acetyl-CoA. 2 Acetyl-CoA <=> CoA + Acetoacetyl-CoA (R00238, EC 2.3.1.9). Catalysed by acetyl-CoA C-acetyltransferase: L1P09_02805, L1P09_09380, L1P09_10220, L1P09_14625, L1P09_21225.
* Pyruvate => Phosphoenolpyruvate. ATP + Pyruvate + H2O <=> AMP + Phosphoenolpyruvate + Orthophosphate (R00199, EC 2.7.9.2). Catalysed by pyruvate, water dikinase: ppsA (L1P09_07360).
* Pyruvate => Oxaloacetate. ATP + Pyruvate + HCO3- <=> ADP + Orthophosphate + Oxaloacetate (R00344, EC 6.4.1.1). Catalysed by pyruvate carboxylase subunit A: L1P09_24975; pyruvate carboxylase subunit B: oadA (L1P09_24970).
* alpha-D-Glucose => alpha-D-Glucose 6-phosphate. ATP + alpha-D-Glucose <=> ADP + alpha-D-Glucose 6-phosphate (R01786, EC 2.7.1.2). Catalysed by glucokinase: L1P09_04655.
* Hydrogen peroxide => Oxygen. 2 Hydrogen peroxide <=> Oxygen + 2 H2O (R00009, EC 1.11.1.6). Catalysed by catalase: katE (L1P09_00360), L1P09_02325, L1P09_11730.
* Acetyl phosphate <=> Acetyl-CoA. Acetyl-CoA + Orthophosphate <=> CoA + Acetyl phosphate (R00230, EC 2.3.1.8). Catalysed by phosphate acetyltransferase: pta (L1P09_03710).
* Acetate => Acetyl-CoA. ATP + Acetate + CoA <=> AMP + Diphosphate + Acetyl-CoA (R00235, EC 6.2.1.1). Catalysed by acetyl-CoA synthetase: L1P09_09370, acs (L1P09_17705), acs (L1P09_21615).
* 10-Formyltetrahydrofolate => 5,10-Methenyltetrahydrofolate. 5,10-Methenyltetrahydrofolate + H2O <=> 10-Formyltetrahydrofolate + H+ (R01655, EC 3.5.4.9). Catalysed by methylenetetrahydrofolate dehydrogenase (NADP+) / methenyltetrahydrofolate cyclohydrolase: folD (L1P09_09555).
* 5,10-Methenyltetrahydrofolate => 5,10-Methylenetetrahydrofolate. 5,10-Methylenetetrahydrofolate + NADP+ <=> 5,10-Methenyltetrahydrofolate + NADPH (R01220, EC 1.5.1.5). Catalysed by methylenetetrahydrofolate dehydrogenase (NADP+) / methenyltetrahydrofolate cyclohydrolase: folD.
* 5,10-Methylenetetrahydrofolate => 5-Methyltetrahydrofolate. 5-Methyltetrahydrofolate + NAD+ <=> 5,10-Methylenetetrahydrofolate + NADH + H+ (R07168, EC 1.5.1.54). Catalysed by methylenetetrahydrofolate reductase (NADH): L1P09_21235, metF (L1P09_23050).
* Propanoyl-CoA => Propenoyl-CoA. Electron-transferring flavoprotein + Propanoyl-CoA <=> Reduced electron-transferring flavoprotein + Propenoyl-CoA (R04432, EC 1.3.8.1). Catalysed by butyryl-CoA dehydrogenase: L1P09_09385.
* 3-Oxopropanoate => Acetyl-CoA. 3-Oxopropanoate + CoA + NAD+ <=> Acetyl-CoA + CO2 + NADH + H+ (R00705, EC 1.2.1.18, 1.2.1.27). Catalysed by malonate-semialdehyde dehydrogenase (acetylating) / methylmalonate-semialdehyde dehydrogenase: L1P09_02885, L1P09_21420.
* 3-Oxopropanoate => Acetyl-CoA. 3-Oxopropanoate + CoA + NADP+ <=> Acetyl-CoA + CO2 + NADPH + H+ (R00706, EC 1.2.1.18). Catalysed by malonate-semialdehyde dehydrogenase (acetylating) / methylmalonate-semialdehyde dehydrogenase: L1P09_02885, L1P09_21420.
* Oxaloacetate => Phosphoenolpyruvate. ATP + Oxaloacetate <=> ADP + Phosphoenolpyruvate + CO2 (R00341, EC 4.1.1.49). Catalysed by phosphoenolpyruvate carboxykinase (ATP): L1P09_01060.
* (S)-Malate <=> Pyruvate + CO2. (S)-Malate + NADP+ <=> Pyruvate + CO2 + NADPH + H+ (R00216, EC 1.1.1.40). Catalysed by malate dehydrogenase (oxaloacetate-decarboxylating)(NADP+): L1P09_23650.
* D-Ribose 5-phosphate <=> 5-Phospho-alpha-D-ribose 1-diphosphate. ATP + D-Ribose 5-phosphate <=> AMP + 5-Phospho-alpha-D-ribose 1-diphosphate (R01049, EC 2.7.6.1). Catalysed by ribose-phosphate pyrophosphokinase: L1P09_03480.
* Pyruvate => Acetyl-CoA. Pyruvate + CoA + NAD+ <=> Acetyl-CoA + CO2 + NADH + H+ (R00209, EC 1.2.1.104). Catalysed by pyruvate dehydrogenase E1 component: aceE (L1P09_01570); dihydrolipoyl dehydrogenase: lpdA; pyruvate dehydrogenase E2 component (dihydrolipoyllysine-residue acetyltransferase): aceF (L1P09_01565), L1P09_02665.
* Crotonoyl-CoA => Butanoyl-CoA. Butanoyl-CoA + NAD+ <=> Crotonoyl-CoA + NADH + H+ (R01171, EC 1.3.1.44). Catalysed by enoyl-[acyl-carrier protein] reductase / trans-2-enoyl-CoA reductase (NAD+): L1P09_21220.
* Butanoyl-CoA => Crotonoyl-CoA. Butanoyl-CoA + FAD <=> FADH2 + Crotonoyl-CoA (R01175, EC 1.3.8.1). Catalysed by butyryl-CoA dehydrogenase: L1P09_09385.
* (S)-3-Hydroxybutanoyl-CoA <=> Acetoacetyl-CoA. (S)-3-Hydroxybutanoyl-CoA + NADP+ <=> Acetoacetyl-CoA + NADPH + H+ (R01976, EC 1.1.1.157). Catalysed by 3-hydroxybutyryl-CoA dehydrogenase: L1P09_14630.
* D-Glyceraldehyde 3-phosphate => 3-Phospho-D-glycerate. D-Glyceraldehyde 3-phosphate + NADP+ + H2O <=> 3-Phospho-D-glycerate + NADPH + H+ (R01058, EC 1.2.1.9). Catalysed by glyceraldehyde-3-phosphate dehydrogenase (NADP+): L1P09_10820.
* 2-Oxoglutarate => Succinyl-CoA. 2-Oxoglutarate + CoA + NAD+ <=> Succinyl-CoA + CO2 + NADH + H+ (R08549, EC 1.2.1.105). Catalysed by 2-oxoglutarate dehydrogenase E1 component: L1P09_16535; dihydrolipoyl dehydrogenase: lpdA; 2-oxoglutarate dehydrogenase E2 component (dihydrolipoamide succinyltransferase): odhB.
* alpha-D-Glucose 6-phosphate <=> beta-D-Fructose 6-phosphate (R02740, EC 5.3.1.9). Catalysed by glucose-6-phosphate isomerase: pgi.
* L-Serine => Ammonia + Pyruvate. L-Serine <=> Pyruvate + Ammonia (R00220, EC 4.3.1.17, 4.3.1.19). Catalysed by L-serine dehydratase: L1P09_01300, L1P09_04565, L1P09_13335; threonine dehydratase: L1P09_13200, ilvA (L1P09_13925), ilvA (L1P09_23935); L-serine/L-threonine ammonia-lyase: L1P09_14150.
* Ammonia => Carbamoyl phosphate. ATP + Ammonia + HCO3- <=> ADP + Carbamoyl phosphate + H2O (R00150, EC 2.7.2.2). Catalysed by carbamate kinase: arcC (L1P09_04595).
* Formate => CO2. Formate + NAD+ <=> H+ + CO2 + NADH (R00519, EC 1.17.1.9). Catalysed by formate dehydrogenase major subunit: fdnG (L1P09_02350), fdhF (L1P09_09255); formate dehydrogenase iron-sulfur subunit: fdxH (L1P09_02355), L1P09_09250; formate dehydrogenase subunit delta: L1P09_09260; formate dehydrogenase subunit gamma: L1P09_02360, L1P09_09245.
* D-Gluconic acid => 6-Phospho-D-gluconate. ATP + D-Gluconic acid <=> ADP + 6-Phospho-D-gluconate (R01737, EC 2.7.1.12). Catalysed by gluconokinase: L1P09_12100.
* Formaldehyde => Formate. S-Formylglutathione + H2O <=> Formate + Glutathione (R00527, EC 3.1.2.12). Catalysed by S-formylglutathione hydrolase: fghA (L1P09_05365).
* Formaldehyde => Formate. Formaldehyde + NAD+ + H2O <=> Formate + NADH + H+ (R00604, EC 1.2.1.46). Catalysed by glutathione-independent formaldehyde dehydrogenase: fdhA (L1P09_01500).
* Formaldehyde => Formate. S-(Hydroxymethyl)glutathione + NAD+ <=> S-Formylglutathione + NADH + H+ (R06983, EC 1.1.1.284). Catalysed by S-(hydroxymethyl)glutathione dehydrogenase / alcohol dehydrogenase: L1P09_05360.

The pathway described above: Carbon metabolism - Pseudomonas juntendi
KEGG pathway pju01200
Class: Pathway map

[Modules complete in this genome]
* Serine biosynthesis, glycerate-3P => serine (M00020)
* Cysteine biosynthesis, serine => cysteine (M00021)
* Citrate cycle, first carbon oxidation, oxaloacetate => 2-oxoglutarate (M00010)
* Citrate cycle, second carbon oxidation, 2-oxoglutarate => oxaloacetate (M00011)
* Glycolysis, core module involving three-carbon compounds (M00002)
* Pentose phosphate pathway (Pentose phosphate cycle) (M00004)
* PRPP biosynthesis, ribose-5P => PRPP (M00005)
* Pentose phosphate pathway, oxidative phase, glucose-6P => ribulose-5P (M00006)
* Pentose phosphate pathway, non-oxidative phase, fructose-6P => ribose-5P (M00007)
* Entner-Doudoroff pathway, glucose-6P => glyceraldehyde-3P + pyruvate (M00008)
* Citrate cycle (TCA cycle, Krebs cycle) (M00009)
* Glycine cleavage system (M00621)
* Pyruvate oxidation, pyruvate => acetyl-CoA (M00307)
* Methylcitrate cycle (M00982)
